Cysteine and methionine metabolism in Ruthenibacterium lactatiformans (metagenomic species pangenome msp_0172)
Subsystem of Gut microbiome atlas model msp_0172, a genome-scale metabolic model of Ruthenibacterium lactatiformans (metagenomic species pangenome msp_0172). It holds 27 reactions.
The model file names no subsystems; reactions are grouped by the subsystem or pathway that their identifiers have in BiGG, VMH, KEGG or MetaCyc, so a group may be only a fragment of its pathway.

reaction | equation | compartment | EC | gene rule | PMID
rxn00423: serine O-acetyltransferase | Acetyl-CoA + L-Serine → CoA + O-Acetyl-L-serine | cytosol | 2.3.1.30 | - | -
rxn00649: O3-Acetyl-L-serine acetate-lyase (adding hydrogen sulfide) | H2S + O-Acetyl-L-serine → Acetate + H+ + L-Cysteine | cytosol | 2.5.1.47, 2.5.1.65, 4.2.99.8 | - | -
rxn02302: O-Acetyl-L-homoserine succinate-lyase (adding cysteine) | L-Cysteine + O-Acetyl-L-homoserine ⇌ Acetate + Cystathionine | cytosol | 2.5.1.49, 4.2.99.9 | - | -
rxn00566: L-Cysteine L-homocysteine-lyase (deaminating) | H2O + L-Cysteine → NH3 + Pyruvate + H2S | cytosol | 4.1.99.1, 4.4.1.1, 4.4.1.8 | - | -
rxn01735: L-Cystine Lysteine-lyase (deaminating) | H2O + L-Cystine ⇌ NH3 + Pyruvate + Thiocysteine | cytosol | 4.4.1.1, 4.4.1.8 | - | -
rxn00952: O-Acetyl-L-homoserine acetate-lyase (adding methanethiol) | H2S + O-Acetyl-L-homoserine → Acetate + H+ + Homocysteine | cytosol | 2.5.1.49, 4.2.99.8, 4.2.99.10 | - | -
rxn00693: 5-Methyltetrahydrofolate:L-homocysteine S-methyltransferase | 5-Methyltetrahydrofolate + Homocysteine → L-Methionine + Tetrahydrofolate | cytosol | 2.1.1.13, 2.1.1.14 | - | -
rxn00126: ATP:L-methione S-adenosyltransferase | H2O + ATP + L-Methionine ⇌ Phosphate + PPi + S-Adenosyl-L-methionine | cytosol | 2.5.1.6 | - | -
rxn06799: S-Adenosyl-L-methionine:DNA (cytosine-5-)-methyltransferase | S-Adenosyl-L-methionine + DNA cytosine → S-Adenosyl-homocysteine + H+ + DNA 5-methylcytosine | cytosol | 2.1.1.37 | - | -
rxn00143: S-Adenosyl-L-homocysteine homocysteinylribohydrolase | H2O + S-Adenosyl-homocysteine ⇌ Adenine + S-Ribosylhomocysteine | cytosol | 3.2.2.9 | - | -
rxn01021: Methylthioadenosine methylthioribohydrolase | H2O + 5-Methylthioadenosine ⇌ Adenine + 5-Methylthio-D-ribose | cytosol | 3.2.2.16, 3.2.2.9 | - | -
rxn00456: L-Methionine methanethiol-lyase (deaminating) | H2O + L-Methionine ⇌ NH3 + 2-Oxobutyrate + MTTL | cytosol | 4.4.1.11 | - | -
rxn03052: 5-Methyltetrahydropteroyltri-L-glutamate:L-homocysteine | 5-Methyltetrahydropteroyltri-L-glutamate + Homocysteine → L-Methionine + Tetrahydropteroyltri-L-glutamate | cytosol | 2.1.1.14 | - | -
rxn05957: O-Succinyl-L-homoserine succinate-lyase (adding cysteine) | H2S + O-Succinyl-L-homoserine → Succinate + H+ + Homocysteine | cytosol | 2.5.1.48, 4.2.99.9, 2.5.1.- | - | -
rxn00645: L-Cysteine:oxygen oxidoreductase | O2 + L-Cysteine → H+ + 3-Sulfinoalanine | cytosol | 1.13.11.20 | - | -
rxn00647: L-Cysteine:2-oxoglutarate aminotransferase | 2-Oxoglutarate + L-Cysteine ⇌ L-Glutamate + Mercaptopyruvate | cytosol | 2.6.1.3, 2.6.1.1 | - | -
rxn01757: L-Cysteate:2-oxoglutarate aminotransferase | 2-Oxoglutarate + L-Cysteate ⇌ L-Glutamate + 3-Sulfopyruvate | cytosol | 2.6.1.1 | - | -
rxn01906: 3-Sulfino-L-alanine:2-oxoglutarate aminotransferase | L-Glutamate + 3-Sulfinopyruvate → 2-Oxoglutarate + 3-Sulfinoalanine | cytosol | 2.6.1.1 | - | -
rxn03963: (R)-2-Hydroxyacid:NAD+ oxidoreductase | NADH + H+ + 3-Sulfopyruvate → NAD + (S)-3-Sulfolactate | cytosol | 1.1.1.272 | - | -
rxn02228: 3-Mercaptolactate:NAD+ oxidoreductase | NADH + H+ + Mercaptopyruvate → NAD + 3-Mercaptolactate | cytosol | 1.1.1.27 | - | -
rxn00426: L-Serine hydro-lyase (deaminating) | L-Serine ⇌ H2O + Dehydroalanine | cytosol | 4.3.1.17 | - | -
rxn01303: Acetyl-CoA:L-homoserine O-acetyltransferase | Acetyl-CoA + L-Homoserine → CoA + O-Acetyl-L-homoserine | cytosol | 2.3.1.31 | - | -
rxn06078: O-Acetyl-L-homoserine acetate-lyase (adding methanethiol) | H2S2O3 + O-Acetyl-L-homoserine + trdrd → Acetate + Sulfite + Homocysteine + trdox | cytosol | 2.5.1.49 | - | -
rxn01304: Succinyl-CoA:L-homoserine O-succinyltransferase | Succinyl-CoA + L-Homoserine → CoA + O-Succinyl-L-homoserine | cytosol | 2.3.1.46 | - | -
rxn00740: O-Succinyl-L-homoserine succinate-lyase (adding cysteine) | H2O + O-Succinyl-L-homoserine → NH3 + Succinate + H+ + 2-Oxobutyrate | cytosol | 2.5.1.48, 4.2.99.9 | - | -
rxn01365: D-Cysteine sulfide-lyase (deaminating) | H2O + D-Cysteine → NH3 + Pyruvate + H2S | cytosol | 4.4.1.15 | - | -
rxn07450: L-cysteate bisulfite-lyase (deaminating) | H2O + L-Cysteate → NH3 + Pyruvate + Sulfite | cytosol | 4.4.1.25 | - | -